Lysine Biosynthesis DAP Pathway in Bdellovibrio bacteriovorus HD100
Subsystem of Bdellovibrio_bacteriovorus_HD100_SEED_model (yw595/SEED), a genome-scale metabolic model of Bdellovibrio bacteriovorus HD100. It holds 5 reactions and 5 genes.

1. Succinyl-CoA:2,3,4,5-tetrahydropyridine-2,6-dicarboxylate (rxn03031), EC 2.3.1.117
   H2O + Succinyl-CoA + tetrahydrodipicolinate ⇌ CoA + N-Succinyl-L-2-amino-6-oxopimelate  (cytosol)
   Genes: peg.1615

2. 2,3,4,5-Tetrahydrodipicolinate:NADP+ oxidoreductase (rxn02929), EC 1.3.1.26
   NADP + tetrahydrodipicolinate ⇌ NADPH + H+ + Dihydrodipicolinate  (cytosol)
   Genes: peg.45

3. LL-2,6-Diaminoheptanedioate 2-epimerase (rxn01974), EC 5.1.1.7
   LL-2,6-Diaminopimelate ⇌ meso-2,6-Diaminopimelate  (cytosol)
   Genes: peg.43

4. meso-2,6-Diaminoheptanedioate carboxy-lyase (rxn00313), EC 4.1.1.20
   H+ + meso-2,6-Diaminopimelate → CO2 + L-Lysine  (cytosol)
   Genes: peg.1617

5. L-Aspartate-4-semialdehyde hydro-lyase (adding pyruvate and (rxn01644), EC 4.2.1.52
   Pyruvate + L-Aspartate4-semialdehyde → 2 H2O + H+ + Dihydrodipicolinate  (cytosol)
   Genes: peg.44

Genes: peg.1615, peg.45, peg.1617, peg.43, peg.44